One subsystem of AGORA2 Enterococcus faecium 1231408, a genome-scale metabolic model of Enterococcus faecium 1231408, version 2.01: 12 reactions and 24 genes.

1. Amide hydrolase
   Amide + H2O ⇌ R total + Ammonium  (cytosol)
   Genes: EFUG_RS10665 or (EFUG_RS17765 or WP_002303934.1 or bsh or EFUG_RS18950)

2. D-Glyceraldehyde 3-phosphate phosphatase
   L-arginine + Glyceraldehyde 3-phosphate ⇌ H+ + L-N2-(2-Carboxyethyl)arginine + phosphate  (cytosol)
   Genes: E6A31_RS03120 or EFUG_RS10755 or EFUG_RS12970 or murA

3. Carboxylic Acid Dissociation, EC 4.2.1.1
   CO2 + H2O ⇌ H+ + Bicarbonate  (cytosol)
   Genes: WP_002288887.1

4. Peptidylproline Cis-Trans-Isomerase, EC 5.2.1.8
   Peptidylproline-(Omega=0) ⇌ Peptidylproline-(Omega=180)  (cytosol)
   Genes: WP_025477167.1 or WP_002322470.1

5. alcohol:NAD+ oxidoreductase
   2-Hydroxymethylnaphthalene + NAD+ ⇌ 2-Naphthaldehyde + H+ + NADH  (cytosol)
   Genes: EFUG_RS15515 or E6A31_RS13330 or E6A31_RS07065 or E6A31_RS07060 or WP_002312444.1 or WP_002292500.1 or EFUG_RS12430

6. alcohol:NAD+ oxidoreductase
   1-Hydroxymethylnaphthalene + NAD+ ⇌ 1-Naphthaldehyde + H+ + NADH  (cytosol)
   Genes: EFUG_RS15515 or E6A31_RS13330 or E6A31_RS07060 or E6A31_RS07065 or WP_002312444.1 or EFUG_RS12430 or WP_002292500.1

7. primary_alcohol:NAD+ oxidoreductase
   Primary alcohol + NAD+ ⇌ Aldehyde + H+ + NADH  (cytosol)
   Genes: WP_002292500.1 or EFUG_RS12430 or WP_002312444.1 or E6A31_RS07065 or E6A31_RS07060 or E6A31_RS13330 or EFUG_RS15515

8. [Acetyl-CoA carboxylase] phosphate phosphohydrolase
   [Acetyl-CoA carboxylase] phosphate + H2O ⇌ [Acetyl-CoA carboxylase] + H+ + phosphate  (cytosol)
   Genes: WP_002290531.1

9. Peroxidase (Multiple Substrates), EC 1.11.1.21, 1.11.1.6, 1.11.1.7
   Hydrogen peroxide + methanol → formaldehyde + 2 H2O  (cytosol)
   Genes: EFUG_RS09390

10. Secondary_alcohol:NAD+ oxidoreductase
   Secondary alcohol + NAD+ ⇌ H+ + Ketone + NADH  (cytosol)
   Genes: EFUG_RS12430 or WP_002292500.1 or WP_002312444.1 or E6A31_RS07065 or E6A31_RS07060 or EFUG_RS15515 or E6A31_RS13330

11. CTP:D-Tagatose 6-Phosphate 1-Phosphotransferase
   D-tagatofuranose 6-phosphate(2-) + CTP ⇌ D-tagatofuranose 1,6-bisphosphate(4-) + CDP + H+  (cytosol)
   Genes: EFUG_RS09925 or EFUG_RS12540 or EFUG_RS14980

12. ITP:D-Tagatose 6-Phosphate 1-Phosphotransferase
   D-tagatofuranose 6-phosphate(2-) + ITP(3-) ⇌ D-tagatofuranose 1,6-bisphosphate(4-) + H+ + IDP(3-)  (cytosol)
   Genes: EFUG_RS09925 or EFUG_RS12540 or EFUG_RS14980

Subsystem: Miscellaneous